Path2Models BMID000000140768: Glycerophospholipid metabolism
Organism: Streptomyces griseus subsp. griseus (strain JCM 4626 / NBRC 13350)
16 reactions and 22 genes.
The model assigns no subsystems; reactions are grouped by the KEGG pathway of their KEGG reaction, so a group may be only a fragment of its pathway. Arrows are two-way because the pipeline did not curate directions.

- H(+) + CMP + 3-sn-phosphatidyl-L-serine ⇌ a CDP-diacylglycerol + L-serine in the intracellular. CDP-diacylglycerol:L-serine 3-phosphatidyltransferase (EC 2.7.8.8), encoded by SGR_1176.
- H(+) + diphosphate(3-) + a CDP-diacylglycerol ⇌ H(+) + a 1,2-diacylglycerol-3-phosphate + CTP(3-) in the intracellular. CTP:phosphatidate cytidyltransferase (EC 2.7.7.41), encoded by SGR_1859.
- a 1,2-diacylglycerol-3-phosphate + CoA ⇌ 1-acyl-sn-glycerol 3-phosphate + acyl-CoA in the intracellular. acyl-CoA:1-acyl-sn-glycerol-3-phosphate 2-O-acyltransferase (EC 2.3.1.51), encoded by SGR_5381 or SGR_5740 or SGR_5972 or SGR_6303.
- H(+) + CMP + 3-(3-sn-phosphatidyl)-sn-glycerol 1-phosphate ⇌ a CDP-diacylglycerol + sn-glycerol 3-phosphate(2-) in the intracellular. CDP-diacylglycerol:sn-glycerol-3-phosphate 3-phosphatidyltransferase (EC 2.7.8.5), encoded by SGR_1768 or SGR_6008 or SGR_6140.
- H(+) + CMP + a cardiolipin ⇌ a CDP-diacylglycerol + sn-glycerol 3-phosphate(2-) in the intracellular. CDP-diacylglycerol:phosphatidylglycerol 3-phosphatidyltransferase (EC 2.7.8.-, 2.7.8.5), encoded by SGR_4175.
- H2O + sn-glycerol 3-phosphate(2-) ⇌ H(+) + 1,2-diacyl-sn-glycerol + sn-glycerol 3-phosphate(2-) in the intracellular. Phosphatidylglycerol cholinephosphohydrolase (EC 3.1.4.3), encoded by SGR_2014 or SGR_887.
- H(+) + choline phosphate + 1,2-diacyl-sn-glycerol ⇌ a 1,2-diacyl-sn-glycero-3-phosphocholine + H2O in the intracellular. Phosphatidylcholine cholinephosphohydrolase (EC 3.1.4.3), encoded by SGR_2014 or SGR_887.
- H2O + sn-glycero-3-phosphoethanolamine zwitterion ⇌ phosphoethanolamine + 1,2-diacyl-sn-glycerol in the intracellular. Phosphatidylethanolamine ethanolaminephosphohydrolase (EC 3.1.4.3), encoded by SGR_2014 or SGR_887.
- H2O + sn-glycero-3-phosphoethanolamine zwitterion ⇌ H(+) + ethanolamine + sn-glycerol 3-phosphate(2-) in the intracellular. sn-Glycero-3-phosphoethanolamine glycerophosphohydrolase (EC 3.1.4.2, 3.1.4.46), encoded by SGR_1842 or SGR_3615 or SGR_5556 or SGR_5973 or SGR_6113 or SGR_6515.
- ethanolamine + 3-sn-phosphatidyl-L-serine ⇌ sn-glycero-3-phosphoethanolamine zwitterion + L-serine in the intracellular. L-1-phosphatidylethanolamine:L-serine phosphatidyltransferase (EC 2.7.8.29), encoded by SGR_1175.
- H(+) + 3-sn-phosphatidyl-L-serine ⇌ CO(2) + sn-glycero-3-phosphoethanolamine zwitterion in the intracellular. Phsophatidyl-L-serine carboxy-lyase (EC 4.1.1.65), encoded by SGR_1175.
- H(+) + NADH(2-) + glycerone phosphate ⇌ sn-glycerol 3-phosphate(2-) + NAD(+) in the intracellular. sn-Glycerol-3-phosphate:NAD+ 2-oxidoreductase (EC 1.1.1.261, 1.1.1.8, 1.1.1.94), encoded by SGR_1922.
- H(+) + NADPH + glycerone phosphate ⇌ NADP(+) + sn-glycerol 3-phosphate(2-) in the intracellular. sn-Glycerol-3-phosphate:NADP+ 2-oxidoreductase (EC 1.1.1.261, 1.1.1.94), encoded by SGR_1922.
- H(+) + sn-glycerol 3-phosphate(2-) + FAD ⇌ H(+) + FADH2 + glycerone phosphate in the intracellular. sn-Glycerol-3-phosphate:(acceptor) 2-oxidoreductase (EC 1.1.5.3, 1.1.99.5), encoded by SGR_2753 or SGR_5843.
- H2O + L-alpha-glycerophosphocholine ⇌ H(+) + sn-glycerol 3-phosphate(2-) + choline in the intracellular. sn-Glycero-3-phosphocholine glycerophosphohydrolase (EC 3.1.4.2, 3.1.4.46), encoded by SGR_1842 or SGR_3615 or SGR_5556 or SGR_5973 or SGR_6113 or SGR_6515.
- alditol + a cardiolipin ⇌ 2 sn-glycerol 3-phosphate(2-) in the intracellular. R07390 (EC 2.7.8.-), encoded by SGR_4175.